One subsystem of Path2Models BMID000000142333, a genome-scale metabolic model of Lactobacillus delbrueckii subsp. bulgaricus (strain 2038): 22 reactions and 24 genes.
The model assigns no subsystems; reactions are grouped by the KEGG pathway of their KEGG reaction, so a group may be only a fragment of its pathway. Arrows are two-way because the pipeline did not curate directions.

- ATP + L-aspartate(1-) <=> 4-phosphonato-L-aspartic acid(2-) + ADP in the intracellular. ATP:L-aspartate 4-phosphotransferase (EC 2.7.2.4), encoded by LBU_0936 or LBU_1158.
- H(+) + 4-phosphonato-L-aspartic acid(2-) + NADPH <=> L-aspartate 4-semialdehyde + NADP(+) + phosphate in the intracellular. L-Aspartate-4-semialdehyde:NADP+ oxidoreductase (phosphorylating) (EC 1.2.1.11), encoded by LBU_1157.
- H(+) + NADH(2-) + L-aspartate 4-semialdehyde <=> L-homoserine zwitterion + NAD(+) in the intracellular. L-Homoserine:NAD+ oxidoreductase (EC 1.1.1.3), encoded by LBU_1159.
- H(+) + L-aspartate 4-semialdehyde + NADPH <=> L-homoserine zwitterion + NADP(+) in the intracellular. L-homoserine:NADP+ oxidoreductase (EC 1.1.1.3), encoded by LBU_1159.
- CoA + O-succinyl-L-homoserinate(1-) <=> L-homoserine zwitterion + succinyl-CoA(5-) in the intracellular. Succinyl-CoA:L-homoserine O-succinyltransferase (EC 2.3.1.46), encoded by LBU_0072 or LBU_1006 or LBU_1252.
- H(+) + NADH(2-) + 3-mercaptopyruvate <=> NAD(+) + 3-Mercaptolactate in the intracellular. 3-Mercaptolactate:NAD+ oxidoreductase (EC 1.1.1.27), encoded by LBU_0059 or LBU_0084.
- adenine + 5-S-methyl-5-thio-alpha-D-ribofuranose <=> 5'-S-methyl-5'-thioadenosine + H2O in the intracellular. Methylthioadenosine methylthioribohydrolase (EC 3.2.2.16, 3.2.2.9), encoded by LBU_0645.
- H2O + L-cystathionine dizwitterion <=> homocysteine zwitterion + NH4(+) + pyruvate in the intracellular. L-cystathionine L-homocysteine-lyase (deaminating; pyruvate-forming) (EC 4.4.1.8), encoded by LBU_1014 or LBU_1137.
- homocysteine zwitterion + 5-methyltetrahydropteroyltri-L-glutamate(4-) <=> tetrahydropteroyltri-L-glutamate(4-) + L-methionine zwitterion in the intracellular. 5-Methyltetrahydropteroyltri-L-glutamate:L-homocysteine S-methyltransferase (EC 2.1.1.14), encoded by LBU_1132 or LBU_0208 or LBU_0247.
- H2O + ATP + L-methionine zwitterion <=> diphosphate(3-) + S-adenosyl-L-methionine + phosphate in the intracellular. ATP:L-methionine S-adenosyltransferase (EC 2.5.1.6), encoded by LBU_1348.
- H(+) + a DNA 5-methylcytosine + S-adenosyl-L-homocysteine <=> DNA-Cytosines + S-adenosyl-L-methionine in the intracellular. S-Adenosyl-L-methionine:DNA (cytosine-5-)-methyltransferase (EC 2.1.1.37), encoded by LBU_1698.
- H(+) + S-adenosyl-L-homocysteine + L-methionine zwitterion <=> homocysteine zwitterion + S-adenosyl-L-methionine in the intracellular. S-Adenosyl-L-methionine:L-homocysteine S-methyltransferase (EC 2.1.1.-, 2.1.1.10), encoded by LBU_0208 or LBU_0247 or LBU_1132.
- homocysteine zwitterion + (S)-4,5-dihydroxypentane-2,3-dione <=> S-(5-deoxy-D-ribos-5-yl)-L-homocysteine zwitterion in the intracellular. S-(5-deoxy-D-ribos-5-yl)-L-homocysteine homocysteine-lyase [(4S)-4,5-dihydroxypentan-2,3-dione-forming] (EC 4.4.1.21), encoded by LBU_0071 or LBU_1133.
- adenine + S-(5-deoxy-D-ribos-5-yl)-L-homocysteine zwitterion <=> S-adenosyl-L-homocysteine + H2O in the intracellular. S-Adenosyl-L-homocysteine homocysteinylribohydrolase (EC 3.2.2.9), encoded by LBU_0645.
- O-acetyl-L-homoserine zwitterion + hydrogen sulfide <=> homocysteine zwitterion + acetate in the intracellular. O-acetyl-L-homoserine:hydrogen sulfide S-(3-amino-3-carboxypropyl)transferase (EC 2.5.1.49, 4.2.99.10, 4.2.99.8), encoded by LBU_0307.
- acetate + L-cysteine zwitterion <=> O-acetyl-L-serine zwitterion + hydrogen sulfide in the intracellular. O3-acetyl-L-serine:hydrogen-sulfide 2-amino-2-carboxyethyltransferase (EC 2.5.1.47, 2.5.1.49, 2.5.1.65, 4.2.99.8), encoded by LBU_1136 or LBU_1253.
- CoA + O-acetyl-L-serine zwitterion <=> acetyl-CoA(4-) + L-serine in the intracellular. acetyl-CoA:L-serine O-acetyltransferase (EC 2.3.1.30), encoded by LBU_1138 or LBU_1139.
- H2O + L-cysteine zwitterion <=> H(+) + NH4(+) + pyruvate + hydrogen sulfide in the intracellular. L-Cysteine hydrogen-sulfide-lyase (deaminating; pyruvate-forming) (EC 4.1.99.1, 4.4.1.1, 4.4.1.8), encoded by LBU_1014 or LBU_1137.
- H2O + L-cystine zwitterion <=> NH4(+) + pyruvate + 3-disulfanyl-L-alanine zwitterion in the intracellular. L-Cystine L-Cysteine-lyase (deaminating) (EC 4.4.1.1, 4.4.1.8), encoded by LBU_1014 or LBU_1137.
- H(+) + thioredoxin + trioxidosulfanidosulfate(1-) + O-acetyl-L-homoserine zwitterion <=> homocysteine zwitterion + thioredoxin disulfide + acetate + HSO(3)(-) in the intracellular. O-acetyl-L-homoserine acetate-lyase (L-homocysteine forming) (EC 2.5.1.49), encoded by LBU_0307.
- L-methionine zwitterion + (6S)-5,6,7,8-tetrahydrofolate <=> homocysteine zwitterion + 5-methyltetrahydrofolate(2-) in the intracellular. 5-Methyltetrahydrofolate:L-homocysteine S-methyltransferase (EC 2.1.1.13, 2.1.1.14), encoded by LBU_0208 or LBU_0247 or LBU_1132.
- homocysteine zwitterion + betaine <=> N,N-dimethylglycine zwitterion + L-methionine zwitterion in the intracellular. Trimethylaminoacetate:L-homosysteine S-methyltransferase (EC 2.1.1.5), encoded by LBU_0208 or LBU_0247 or LBU_1132.

Genes: LBU_0936, LBU_1158, LBU_1157, LBU_1159, LBU_0645, LBU_1014, LBU_1137, LBU_1132, LBU_0208, LBU_0247, LBU_1348, LBU_1698, LBU_0071, LBU_1133, LBU_1136, LBU_1253, LBU_1138, LBU_1139, LBU_0059, LBU_0084, LBU_0072, LBU_1006, LBU_1252, LBU_0307

Subsystem: Cysteine and methionine metabolism